Organism: Rattus norvegicus
Category: Metabolic

Summary
A triglyceride (TG, triacylglycerol, TAG, or triacylglyceride) is an ester derived from glycerol and three fatty acids. Triglycerides are the main constituents of body fat in humans and other animals, as well as vegetable fat. They are also present in the blood to enable the bidirectional transference of adipose fat and blood glucose from the liver, and are a major component of human skin oils (Wikipedia). De novo biosynthesis of triglycerides is also known as the phosphatidic acid pathway, and it is mainly associated with the liver and adipose tissue. All membrane-localized enzymes are coloured dark green in the image. First, dihydroxyacetone phosphate (or glycerone phosphate) from glycolysis is used by the cytosolic enzyme glycerol-3-phosphate dehydrogenase [NAD(+)] to synthesize sn-glycerol 3-phosphate. Second, the mitochondrial outer membrane enzyme glycerol-3-phosphate acyltransferase esterifies an acyl-group to the sn-1 position of sn-glycerol 3-phosphate to form 1-acyl-sn-glycerol 3-phosphate (lysophosphatidic acid or LPA). The next three steps are localized to the endoplasmic reticulum membrane. The enzyme 1-acyl-sn-glycerol-3-phosphate acyltransferase converts LPA into phosphatidic acid (1,2-diacyl-sn-glycerol 3-phosphate) by esterifying an acyl-group to the sn-2 position of the glycerol backbone. Next, magnesium-dependent phosphatidate phosphatase catalyzes the conversion of phosphatidic acid into diacylglycerol. Last, the enzyme diacylglycerol O-acyltransferase synthesizes triacylglycerol from diacylglycerol and a fatty acyl-CoA.

Proteins
Glycerol-3-phosphate dehydrogenase [NAD(+)] (Gpd1l, D3ZAP9); Glycerol-3-phosphate acyltransferase 2, mitochondrial (Gpat2, D3ZI76); 1-acylglycerol-3-phosphate O-acyltransferase 1; Lipin 2; Diacylglycerol O-acyltransferase 1 (Dgat1, Q9ERM3)

Metabolites
Coenzyme A; DG(i-20:0/19:0/0:0); Dihydroxyacetone phosphate; Glycerol 3-phosphate; Hydrogen Ion; Isododecanoyl-CoA; Isoeicosanoyl-CoA; LPA(i-20:0/0:0); NAD; NADH; Nonadecanoyl-CoA; PA(i-20:0/19:0); Phosphate; TG(i-20:0/19:0/i-12:0); Water

Steps
1. NADH + Dihydroxyacetone phosphate + Hydrogen Ion => NAD + Glycerol 3-phosphate; catalysed by Glycerol-3-phosphate dehydrogenase [NAD(+)], cytoplasmic (Gpd1l)
2. Isoeicosanoyl-CoA + Glycerol 3-phosphate => Coenzyme A + LPA(i-20:0/0:0); catalysed by Glycerol-3-phosphate acyltransferase 2, mitochondrial (Gpat2)
3. Transport: LPA(i-20:0/0:0) [Mitochondrial Outer Membrane] => LPA(i-20:0/0:0) [Endoplasmic Reticulum Membrane]
4. LPA(i-20:0/0:0) + Nonadecanoyl-CoA => Coenzyme A + PA(i-20:0/19:0); catalysed by 1-acylglycerol-3-phosphate O-acyltransferase 1
5. PA(i-20:0/19:0) + Water => DG(i-20:0/19:0/0:0) + Phosphate; catalysed by Lipin 2
6. Isododecanoyl-CoA + DG(i-20:0/19:0/0:0) => Coenzyme A + TG(i-20:0/19:0/i-12:0); catalysed by Diacylglycerol O-acyltransferase (Dgat1)

Linked pathways
Glycolysis via Dihydroxyacetone phosphate

Pathway: De Novo Triacylglycerol Biosynthesis TG(i-20:0/19:0/i-12:0) (SMP0107439, PW108480)